MegaModel for ASV00144 from 3 GCFs (ModelSEED/ProjectNotebooks): Inorganic Ion Transport and Metabolism
Organism: an organism or community that the file does not name
9 reactions.
The model file names no subsystems; reactions are grouped by the subsystem or pathway that their identifiers have in BiGG, VMH, KEGG or MetaCyc, so a group may be only a fragment of its pathway.

- Fe2+ [periplasm] + ATP [cytosol] + Water [cytosol] → ADP [cytosol] + Fe2+ [cytosol] + proton [cytosol] + hydrogenphosphate [cytosol]. iron (II) transport via ABC system, periplasmatic, no gene assigned.
- Fe3+ [periplasm] + ATP [cytosol] + Water [cytosol] → Fe3+ [cytosol] + ADP [cytosol] + proton [cytosol] + hydrogenphosphate [cytosol]. iron (III) transport via ABC system, periplasmatic (EC 3.6.3.30), no gene assigned.
- Hg2+ [cytosol] + ATP [cytosol] + Water [cytosol] → Hg2+ [periplasm] + ADP [cytosol] + proton [cytosol] + hydrogenphosphate [cytosol]. Mercury (Hg+2) ABC transporter, periplasmatic, no gene assigned.
- proton [periplasm] + potassium [cytosol] → proton [cytosol] + potassium [periplasm]. potassium proton antiporter irreversible, periplasmatic, no gene assigned.
- proton [periplasm] + Sodium [cytosol] → proton [cytosol] + Sodium [periplasm]. sodium transport out via proton antiport, periplasmatic, no gene assigned.
- Nitrate [periplasm] + Nitrite [cytosol] → Nitrite [periplasm] + Nitrate [cytosol]. nitrate transport in via nitrite antiport, periplasmatic, no gene assigned.
- sulfate [periplasm] + proton [periplasm] ⇌ proton [cytosol] + sulfate [cytosol]. sulfate transport in via proton symport, periplasmatic, no gene assigned.
- ATP [cytosol] + Water [cytosol] + Zinc [periplasm] → Zinc [cytosol] + ADP [cytosol] + proton [cytosol] + hydrogenphosphate [cytosol]. zinc transport via ABC system, periplasmatic (EC 3.6.3.5), no gene assigned.
- O2 [periplasm] ⇌ O2 [cytosol]. O2 Transport (Diffusion), periplasmatic, no gene assigned.